Pyrimidine catabolism in Staphylococcus aureus 04 02981
Subsystem of AGORA2 Staphylococcus aureus 04 02981, a genome-scale metabolic model of Staphylococcus aureus 04 02981, version 2.01. It holds 10 reactions and 4 genes.

1. DCMP Deaminase, EC 3.5.4.12
   dCMP + Water + proton <=> dUMP + Ammonium  (cytosol)
   Genes: SA2981_RS08175

2. 5-Nucleotidase (dUMP), EC 3.1.3.5, 3.1.3.89
   dUMP + Water => Deoxyuridine + hydrogenphosphate  (cytosol)
   Genes: SA2981_RS00125

3. 5-Nucleotidase (UMP), EC 3.1.3.5
   Water + UMP => hydrogenphosphate + Uridine  (cytosol)
   Genes: SA2981_RS00125

4. Pyrimidine-Nucleoside Phosphorylase (Uracil), EC 2.4.2.2, 2.4.2.3
   hydrogenphosphate + Uridine <=> alpha-D-Ribose 1-phosphate + uracil  (cytosol)
   Genes: SA2981_RS11205

5. pyrimidine nucleoside phosphorylase cytosine, EC 2.4.2.2
   cytosine + alpha-D-Ribose 1-phosphate <=> Cytidine + hydrogenphosphate  (cytosol)
   Genes: SA2981_RS11205

6. Cytidine Deaminase, EC 3.5.4.5
   Cytidine + Water + proton => Ammonium + Uridine  (cytosol)
   Genes: SA2981_RS08070

7. 5-Nucleotidase (dCMP), EC 3.1.3.5, 3.1.3.89
   dCMP + Water => Deoxycytidine + hydrogenphosphate  (cytosol)
   Genes: SA2981_RS00125

8. Deoxycytidine Deaminase, EC 3.5.4.5
   Deoxycytidine + Water + proton => Deoxyuridine + Ammonium  (cytosol)
   Genes: SA2981_RS08070

9. 5-Nucleotidase (CMP), EC 3.1.3.5, 3.1.3.91
   CMP + Water => Cytidine + hydrogenphosphate  (cytosol)
   Genes: SA2981_RS00125

10. 5-Nucleotidase (dTMP), EC 3.1.3.35, 3.1.3.5, 3.1.3.89
   dTMP + Water => hydrogenphosphate + Thymidine  (cytosol)
   Genes: SA2981_RS00125